ecYeast9_PRESTO (HanhanXioyoge/ECOMAP): Transport (part 36 of 39)
Organism: Saccharomyces cerevisiae S288C
5260 reactions and 573 genes.
The model file names no subsystems; reactions are grouped by the subsystem or pathway that their identifiers have in BiGG, VMH, KEGG or MetaCyc, so a group may be only a fragment of its pathway.

reaction | equation | compartment | EC | gene rule | PMID
r_0193_EXP_2: alpha,alpha-trehalase | H2O [vacuole] + trehalose [vacuole] + 0.149167 prot_P35172 [cytoplasm] => 2 D-glucose [vacuole] | several | 3.2.1.28 | NTH2 | -
r_0201: Aminobutyraldehyde dehydrogenase | 4-aminobutanal [mitochondrion] + H2O [mitochondrion] + NAD [mitochondrion] + 0.221706 prot_P46367 [cytoplasm] => gamma-aminobutyrate [mitochondrion] + 2 H+ [mitochondrion] + NADH [mitochondrion] | several | 1.2.1.5 | ALD4 | -
r_0210: arginyl-tRNA synthetase | ATP [mitochondrion] + L-arginine [mitochondrion] + tRNA(Arg) [mitochondrion] + 0.787329 prot_P38714 [cytoplasm] => AMP [mitochondrion] + Arg-tRNA(Arg) [mitochondrion] + diphosphate [mitochondrion] | several | 6.1.1.19 | MSR1 | -
r_0213: asparaginyl-tRNA synthetase, miotchondrial | ATP [mitochondrion] + L-asparagine [mitochondrion] + tRNA(Asn) [mitochondrion] + 1.56174 prot_P25345 [cytoplasm] => AMP [mitochondrion] + Asn-tRNA(Asn) [mitochondrion] + diphosphate [mitochondrion] | several | 6.1.1.22 | SLM5 | -
r_0241: C-4 sterol methyl oxidase (4,4-dimethylzymosterol) | 14-demethyllanosterol [cytoplasm] + 5 H+ [cytoplasm] + 3 oxygen [cytoplasm] + 6 Ferrocytochrome b5 [endoplasmic reticulum membrane] + 0.51177 prot_P53045 [cytoplasm] => 4beta-methylzymosterol-4alpha-carboxylic acid [cytoplasm] + 4 H2O [cytoplasm] + 6 Ferricytochrome b5 [endoplasmic reticulum membrane] | several | 1.14.13.72 | ERG25 | -
r_4196_EXP_1: NADH:ferricytochrome-b5 oxidoreductase | NADH [endoplasmic reticulum membrane] + 2 Ferricytochrome b5 [endoplasmic reticulum membrane] + 0.00795303 prot_P38626 [cytoplasm] => H+ [endoplasmic reticulum membrane] + NAD [endoplasmic reticulum membrane] + 2 Ferrocytochrome b5 [endoplasmic reticulum membrane] | several | 1.6.2.2 | CBR1 | -
r_4196_REV_EXP_1: NADH:ferricytochrome-b5 oxidoreductase (reversible) | H+ [endoplasmic reticulum membrane] + NAD [endoplasmic reticulum membrane] + 2 Ferrocytochrome b5 [endoplasmic reticulum membrane] + 0.0145806 prot_P38626 [cytoplasm] => NADH [endoplasmic reticulum membrane] + 2 Ferricytochrome b5 [endoplasmic reticulum membrane] | several | 1.6.2.2 | CBR1 | -
r_4196_EXP_2: NADH:ferricytochrome-b5 oxidoreductase | NADH [endoplasmic reticulum membrane] + 2 Ferricytochrome b5 [endoplasmic reticulum membrane] + 0.00891086 prot_Q12746 [cytoplasm] => H+ [endoplasmic reticulum membrane] + NAD [endoplasmic reticulum membrane] + 2 Ferrocytochrome b5 [endoplasmic reticulum membrane] | several | 1.6.2.2 | PGA3 | -
r_4196_REV_EXP_2: NADH:ferricytochrome-b5 oxidoreductase (reversible) | H+ [endoplasmic reticulum membrane] + NAD [endoplasmic reticulum membrane] + 2 Ferrocytochrome b5 [endoplasmic reticulum membrane] + 0.0163366 prot_Q12746 [cytoplasm] => NADH [endoplasmic reticulum membrane] + 2 Ferricytochrome b5 [endoplasmic reticulum membrane] | several | 1.6.2.2 | PGA3 | -
r_0244: C-s24 sterol reductase | ergosta-5,7,22,24(28)-tetraen-3beta-ol [endoplasmic reticulum] + H+ [endoplasmic reticulum] + NADPH [endoplasmic reticulum] + 0.288469 prot_P25340 [cytoplasm] => ergosterol [endoplasmic reticulum] + NADP(+) [endoplasmic reticulum] | several | 1.3.1.71 | ERG4 | -
r_0281_EXP_1: cis-prenyltransferase step 01 | farnesyl diphosphate [lipid particle] + isopentenyl diphosphate [lipid particle] + 69.1666 prot_P35196 [cytoplasm] => diphosphate [lipid particle] + geranylgeranyl diphosphate [lipid particle] | several | 2.5.1.87 | RER2 | -
r_0282_EXP_1: cis-prenyltransferase step 02 | geranylgeranyl diphosphate [lipid particle] + isopentenyl diphosphate [lipid particle] + 69.1666 prot_P35196 [cytoplasm] => diphosphate [lipid particle] + pentaprenyl diphosphate [lipid particle] | several | 2.5.1.87 | RER2 | -
r_0283_EXP_1: cis-prenyltransferase step 03 | isopentenyl diphosphate [lipid particle] + pentaprenyl diphosphate [lipid particle] + 69.1666 prot_P35196 [cytoplasm] => diphosphate [lipid particle] + hexaprenyl diphosphate [lipid particle] | several | 2.5.1.87 | RER2 | -
r_0284_EXP_1: cis-prenyltransferase step 04 | hexaprenyl diphosphate [lipid particle] + isopentenyl diphosphate [lipid particle] + 69.1666 prot_P35196 [cytoplasm] => diphosphate [lipid particle] + heptaprenyl diphosphate [lipid particle] | several | 2.5.1.87 | RER2 | -
r_0285_EXP_1: cis-prenyltransferase step 05 | heptaprenyl diphosphate [lipid particle] + isopentenyl diphosphate [lipid particle] + 69.1666 prot_P35196 [cytoplasm] => diphosphate [lipid particle] + octaprenyl diphosphate [lipid particle] | several | 2.5.1.87 | RER2 | -
r_0286_EXP_1: cis-prenyltransferase step 06 | isopentenyl diphosphate [lipid particle] + octaprenyl diphosphate [lipid particle] + 69.9622 prot_P35196 [cytoplasm] => diphosphate [lipid particle] + nonaprenyl diphosphate [lipid particle] | several | 2.5.1.87 | RER2 | -
r_0287_EXP_1: cis-prenyltransferase step 07 | isopentenyl diphosphate [lipid particle] + nonaprenyl diphosphate [lipid particle] + 69.9622 prot_P35196 [cytoplasm] => decaprenyl diphosphate [lipid particle] + diphosphate [lipid particle] | several | 2.5.1.87 | RER2 | -
r_0288_EXP_1: cis-prenyltransferase step 08 | decaprenyl diphosphate [lipid particle] + isopentenyl diphosphate [lipid particle] + 69.9622 prot_P35196 [cytoplasm] => diphosphate [lipid particle] + undecaprenyl diphosphate [lipid particle] | several | 2.5.1.87 | RER2 | -
r_0289_EXP_1: cis-prenyltransferase step 09 | isopentenyl diphosphate [lipid particle] + undecaprenyl diphosphate [lipid particle] + 69.9622 prot_P35196 [cytoplasm] => diphosphate [lipid particle] + dodecaprenyl diphosphate [lipid particle] | several | 2.5.1.87 | RER2 | -
r_0290_EXP_1: cis-prenyltransferase step 10 | dodecaprenyl diphosphate [lipid particle] + isopentenyl diphosphate [lipid particle] + 69.9622 prot_P35196 [cytoplasm] => diphosphate [lipid particle] + tridecaprenyl diphosphate [lipid particle] | several | 2.5.1.87 | RER2 | -
r_0291_EXP_1: cis-prenyltransferase step 11 | isopentenyl diphosphate [lipid particle] + tridecaprenyl diphosphate [lipid particle] + 69.9622 prot_P35196 [cytoplasm] => diphosphate [lipid particle] + tetradecaprenyl diphosphate [lipid particle] | several | 2.5.1.87 | RER2 | -
r_0292_EXP_1: cis-prenyltransferase step 12 | isopentenyl diphosphate [lipid particle] + tetradecaprenyl diphosphate [lipid particle] + 69.9622 prot_P35196 [cytoplasm] => diphosphate [lipid particle] + pentadecaprenyl diphosphate [lipid particle] | several | 2.5.1.87 | RER2 | -
r_0293_EXP_1: cis-prenyltransferase step 13 | isopentenyl diphosphate [lipid particle] + pentadecaprenyl diphosphate [lipid particle] + 69.9622 prot_P35196 [cytoplasm] => diphosphate [lipid particle] + hexadecaprenyl diphosphate [lipid particle] | several | 2.5.1.87 | RER2 | -
r_0294_EXP_1: cis-prenyltransferase step 14 | hexadecaprenyl diphosphate [lipid particle] + isopentenyl diphosphate [lipid particle] + 69.9622 prot_P35196 [cytoplasm] => diphosphate [lipid particle] + heptadecaprenyl diphosphate [lipid particle] | several | 2.5.1.87 | RER2 | -
r_0294_REV_EXP_1: cis-prenyltransferase step 14 (reversible) | diphosphate [lipid particle] + heptadecaprenyl diphosphate [lipid particle] + 361.978 prot_P35196 [cytoplasm] => hexadecaprenyl diphosphate [lipid particle] + isopentenyl diphosphate [lipid particle] | several | 2.5.1.87 | RER2 | -
r_0294_EXP_2: cis-prenyltransferase step 14 | hexadecaprenyl diphosphate [lipid particle] + isopentenyl diphosphate [lipid particle] + 42.0299 prot_Q03175 [cytoplasm] => diphosphate [lipid particle] + heptadecaprenyl diphosphate [lipid particle] | several | 2.5.1.87 | SRT1 | -
r_0294_REV_EXP_2: cis-prenyltransferase step 14 (reversible) | diphosphate [lipid particle] + heptadecaprenyl diphosphate [lipid particle] + 182.177 prot_Q03175 [cytoplasm] => hexadecaprenyl diphosphate [lipid particle] + isopentenyl diphosphate [lipid particle] | several | 2.5.1.87 | SRT1 | -
r_0281_EXP_2: cis-prenyltransferase step 01 | farnesyl diphosphate [lipid particle] + isopentenyl diphosphate [lipid particle] + 41.9531 prot_Q03175 [cytoplasm] => diphosphate [lipid particle] + geranylgeranyl diphosphate [lipid particle] | several | 2.5.1.87 | SRT1 | -
r_0282_EXP_2: cis-prenyltransferase step 02 | geranylgeranyl diphosphate [lipid particle] + isopentenyl diphosphate [lipid particle] + 41.9531 prot_Q03175 [cytoplasm] => diphosphate [lipid particle] + pentaprenyl diphosphate [lipid particle] | several | 2.5.1.87 | SRT1 | -
r_0283_EXP_2: cis-prenyltransferase step 03 | isopentenyl diphosphate [lipid particle] + pentaprenyl diphosphate [lipid particle] + 41.9531 prot_Q03175 [cytoplasm] => diphosphate [lipid particle] + hexaprenyl diphosphate [lipid particle] | several | 2.5.1.87 | SRT1 | -
r_0284_EXP_2: cis-prenyltransferase step 04 | hexaprenyl diphosphate [lipid particle] + isopentenyl diphosphate [lipid particle] + 41.9531 prot_Q03175 [cytoplasm] => diphosphate [lipid particle] + heptaprenyl diphosphate [lipid particle] | several | 2.5.1.87 | SRT1 | -
r_0285_EXP_2: cis-prenyltransferase step 05 | heptaprenyl diphosphate [lipid particle] + isopentenyl diphosphate [lipid particle] + 42.0299 prot_Q03175 [cytoplasm] => diphosphate [lipid particle] + octaprenyl diphosphate [lipid particle] | several | 2.5.1.87 | SRT1 | -
r_0286_EXP_2: cis-prenyltransferase step 06 | isopentenyl diphosphate [lipid particle] + octaprenyl diphosphate [lipid particle] + 42.0299 prot_Q03175 [cytoplasm] => diphosphate [lipid particle] + nonaprenyl diphosphate [lipid particle] | several | 2.5.1.87 | SRT1 | -
r_0287_EXP_2: cis-prenyltransferase step 07 | isopentenyl diphosphate [lipid particle] + nonaprenyl diphosphate [lipid particle] + 42.0299 prot_Q03175 [cytoplasm] => decaprenyl diphosphate [lipid particle] + diphosphate [lipid particle] | several | 2.5.1.87 | SRT1 | -
r_0288_EXP_2: cis-prenyltransferase step 08 | decaprenyl diphosphate [lipid particle] + isopentenyl diphosphate [lipid particle] + 42.0299 prot_Q03175 [cytoplasm] => diphosphate [lipid particle] + undecaprenyl diphosphate [lipid particle] | several | 2.5.1.87 | SRT1 | -
r_0289_EXP_2: cis-prenyltransferase step 09 | isopentenyl diphosphate [lipid particle] + undecaprenyl diphosphate [lipid particle] + 42.0299 prot_Q03175 [cytoplasm] => diphosphate [lipid particle] + dodecaprenyl diphosphate [lipid particle] | several | 2.5.1.87 | SRT1 | -
r_0290_EXP_2: cis-prenyltransferase step 10 | dodecaprenyl diphosphate [lipid particle] + isopentenyl diphosphate [lipid particle] + 42.0299 prot_Q03175 [cytoplasm] => diphosphate [lipid particle] + tridecaprenyl diphosphate [lipid particle] | several | 2.5.1.87 | SRT1 | -
r_0291_EXP_2: cis-prenyltransferase step 11 | isopentenyl diphosphate [lipid particle] + tridecaprenyl diphosphate [lipid particle] + 42.0299 prot_Q03175 [cytoplasm] => diphosphate [lipid particle] + tetradecaprenyl diphosphate [lipid particle] | several | 2.5.1.87 | SRT1 | -
r_0292_EXP_2: cis-prenyltransferase step 12 | isopentenyl diphosphate [lipid particle] + tetradecaprenyl diphosphate [lipid particle] + 42.0299 prot_Q03175 [cytoplasm] => diphosphate [lipid particle] + pentadecaprenyl diphosphate [lipid particle] | several | 2.5.1.87 | SRT1 | -
r_0293_EXP_2: cis-prenyltransferase step 13 | isopentenyl diphosphate [lipid particle] + pentadecaprenyl diphosphate [lipid particle] + 42.0299 prot_Q03175 [cytoplasm] => diphosphate [lipid particle] + hexadecaprenyl diphosphate [lipid particle] | several | 2.5.1.87 | SRT1 | -
r_0295_EXP_1: cis-prenyltransferase step 15 | heptadecaprenyl diphosphate [lipid particle] + isopentenyl diphosphate [lipid particle] + 69.9622 prot_P35196 [cytoplasm] => diphosphate [lipid particle] + octadecaprenyl diphosphate [lipid particle] | several | 2.5.1.87 | RER2 | -
r_0295_REV_EXP_1: cis-prenyltransferase step 15 (reversible) | diphosphate [lipid particle] + octadecaprenyl diphosphate [lipid particle] + 366.373 prot_P35196 [cytoplasm] => heptadecaprenyl diphosphate [lipid particle] + isopentenyl diphosphate [lipid particle] | several | 2.5.1.87 | RER2 | -
r_0295_EXP_2: cis-prenyltransferase step 15 | heptadecaprenyl diphosphate [lipid particle] + isopentenyl diphosphate [lipid particle] + 42.0299 prot_Q03175 [cytoplasm] => diphosphate [lipid particle] + octadecaprenyl diphosphate [lipid particle] | several | 2.5.1.87 | SRT1 | -
r_0295_REV_EXP_2: cis-prenyltransferase step 15 (reversible) | diphosphate [lipid particle] + octadecaprenyl diphosphate [lipid particle] + 183.85 prot_Q03175 [cytoplasm] => heptadecaprenyl diphosphate [lipid particle] + isopentenyl diphosphate [lipid particle] | several | 2.5.1.87 | SRT1 | -
r_0296_EXP_1: cis-prenyltransferase step 16 | isopentenyl diphosphate [lipid particle] + octadecaprenyl diphosphate [lipid particle] + 69.9622 prot_P35196 [cytoplasm] => diphosphate [lipid particle] + nonadecaprenyl diphosphate [lipid particle] | several | 2.5.1.87 | RER2 | -
r_0297_EXP_1: cis-prenyltransferase step 17 | isopentenyl diphosphate [lipid particle] + nonadecaprenyl diphosphate [lipid particle] + 69.9622 prot_P35196 [cytoplasm] => diphosphate [lipid particle] + icosaprenyl diphosphate [lipid particle] | several | 2.5.1.87 | RER2 | -
r_0298_EXP_1: cis-prenyltransferase step 18 | icosaprenyl diphosphate [lipid particle] + isopentenyl diphosphate [lipid particle] + 69.2831 prot_P35196 [cytoplasm] => diphosphate [lipid particle] + henicosaprenyl diphosphate [lipid particle] | several | 2.5.1.87 | RER2 | -
r_0299_EXP_1: cis-prenyltransferase step 19 | henicosaprenyl diphosphate [lipid particle] + isopentenyl diphosphate [lipid particle] + 69.2831 prot_P35196 [cytoplasm] => diphosphate [lipid particle] + docosaprenyl diphosphate [lipid particle] | several | 2.5.1.87 | RER2 | -
r_0299_EXP_2: cis-prenyltransferase step 19 | henicosaprenyl diphosphate [lipid particle] + isopentenyl diphosphate [lipid particle] + 41.9728 prot_Q03175 [cytoplasm] => diphosphate [lipid particle] + docosaprenyl diphosphate [lipid particle] | several | 2.5.1.87 | SRT1 | -
r_0298_EXP_2: cis-prenyltransferase step 18 | icosaprenyl diphosphate [lipid particle] + isopentenyl diphosphate [lipid particle] + 41.9728 prot_Q03175 [cytoplasm] => diphosphate [lipid particle] + henicosaprenyl diphosphate [lipid particle] | several | 2.5.1.87 | SRT1 | -
r_0297_EXP_2: cis-prenyltransferase step 17 | isopentenyl diphosphate [lipid particle] + nonadecaprenyl diphosphate [lipid particle] + 41.9728 prot_Q03175 [cytoplasm] => diphosphate [lipid particle] + icosaprenyl diphosphate [lipid particle] | several | 2.5.1.87 | SRT1 | -
r_0296_EXP_2: cis-prenyltransferase step 16 | isopentenyl diphosphate [lipid particle] + octadecaprenyl diphosphate [lipid particle] + 42.0299 prot_Q03175 [cytoplasm] => diphosphate [lipid particle] + nonadecaprenyl diphosphate [lipid particle] | several | 2.5.1.87 | SRT1 | -
r_0331: deoxyhypusine synthase, cytosolic/mitochondrial | H2O [cytoplasm] + spermidine [cytoplasm] + ubiquinone-6 [mitochondrion] + 794.296 prot_P38791 [cytoplasm] => 4-aminobutanal [cytoplasm] + trimethylenediamine [cytoplasm] + ubiquinol-6 [mitochondrion] | several | 2.5.1.46 | DYS1 | -
r_1607: 4-aminobutanal transport | 4-aminobutanal [cytoplasm] => 4-aminobutanal [mitochondrion] | several | - | - | -
r_1607_REV: 4-aminobutanal transport (reversible) | 4-aminobutanal [mitochondrion] => 4-aminobutanal [cytoplasm] | several | - | - | -
r_0345: dihydrofolate reductase | dihydrofolic acid [mitochondrion] + H+ [mitochondrion] + NADPH [mitochondrion] + 0.0309136 prot_P07807 [cytoplasm] => NADP(+) [mitochondrion] + THF [mitochondrion] | several | 1.5.1.3 | DFR1 | -
r_0347: dihydroneopterin aldolase | 7,8-dihydroneopterin [mitochondrion] + 207.558 prot_P53848 [cytoplasm] => 2-amino-6-(hydroxymethyl)-7,8-dihydropteridin-4-ol [mitochondrion] + glycolaldehyde [mitochondrion] | several | 2.5.1.15, 2.7.6.3, 4.1.2.25 | FOL1 | -
r_0350: dihydropteroate synthase | 2-amino-6-(hydroxymethyl)-7,8-dihydropteridin-4-ol [mitochondrion] + 4-aminobenzoate [mitochondrion] + 237.309 prot_P53848 [cytoplasm] => 7,8-dihydropteroate [mitochondrion] + H2O [mitochondrion] | several | 2.5.1.15, 2.7.6.3, 4.1.2.25 | FOL1 | -
r_1812_REV: glycoaldehyde transport (reversible) | glycolaldehyde [mitochondrion] => glycolaldehyde [cytoplasm] | several | - | - | -
r_1812: glycoaldehyde transport | glycolaldehyde [cytoplasm] => glycolaldehyde [mitochondrion] | several | - | - | -
r_1813_REV: glycoaldehyde transport (reversible) | glycolaldehyde [cytoplasm] => glycolaldehyde [extracellular] | several | - | - | -
r_1813: glycoaldehyde transport | glycolaldehyde [extracellular] => glycolaldehyde [cytoplasm] | several | - | - | -
r_0540: histidyl-tRNA synthetase | ATP [mitochondrion] + L-histidine [mitochondrion] + tRNA(His) [mitochondrion] + 0.41634 prot_P07263 [cytoplasm] => AMP [mitochondrion] + diphosphate [mitochondrion] + His-tRNA(His) [mitochondrion] | several | 6.1.1.21 | HTS1 | -
r_0551: hydrogen peroxide reductase (thioredoxin) | H+ [mitochondrion] + hydrogen peroxide [mitochondrion] + TRX1 [mitochondrion] + 0.00856148 prot_P34227 [cytoplasm] + 0.00418902 prot_P25372 [cytoplasm] => 2 H2O [mitochondrion] + TRX1 disulphide [mitochondrion] | several | 1.11.1.15 | PRX1 and TRX3 | -
r_1039_EXP_1: thioredoxin reductase (NADPH) | NADPH [mitochondrion] + TRX1 disulphide [mitochondrion] + 0.00445432 prot_P25372 [cytoplasm] + 0.0114466 prot_P38816 [cytoplasm] => NADP(+) [mitochondrion] + TRX1 [mitochondrion] | several | 1.8.1.7, 1.8.1.9 | TRX3 and TRR2 | -
r_1039_EXP_2: thioredoxin reductase (NADPH) | NADPH [mitochondrion] + TRX1 disulphide [mitochondrion] + 0.00445432 prot_P25372 [cytoplasm] + 0.0164941 prot_P41921 [cytoplasm] => NADP(+) [mitochondrion] + TRX1 [mitochondrion] | several | 1.8.1.7, 1.8.1.9 | TRX3 and GLR1 | -
r_0552_EXP_1: hydrogen peroxide reductase (thioredoxin) | H+ [peroxisome] + hydrogen peroxide [peroxisome] + TRX1 [peroxisome] + 0.00325206 prot_P22803 [cytoplasm] + 0.0055483 prot_P38013 [cytoplasm] => 2 H2O [peroxisome] + TRX1 disulphide [peroxisome] | several | 1.11.1.15 | TRX2 and AHP1 | -
r_0552_EXP_2: hydrogen peroxide reductase (thioredoxin) | H+ [peroxisome] + hydrogen peroxide [peroxisome] + TRX1 [peroxisome] + 0.00326106 prot_P22217 [cytoplasm] + 0.0055483 prot_P38013 [cytoplasm] => 2 H2O [peroxisome] + TRX1 disulphide [peroxisome] | several | 1.11.1.15 | TRX1 and AHP1 | -
r_0555: hydroxybenzoate octaprenyltransferase | 4-hydroxybenzoate [mitochondrion] + hexaprenyl diphosphate [mitochondrion] + 1501.41 prot_P32378 [cytoplasm] => 3-hexaprenyl-4-hydroxybenzoic acid [mitochondrion] + diphosphate [mitochondrion] | several | 2.5.1.39 | COQ2 | -
r_1601_REV: 3-octaprenyl-4-hydroxybenzoate transport (reversible) | 3-hexaprenyl-4-hydroxybenzoic acid [mitochondrion] => 3-hexaprenyl-4-hydroxybenzoic acid [cytoplasm] | several | - | - | -
r_1601: 3-octaprenyl-4-hydroxybenzoate transport | 3-hexaprenyl-4-hydroxybenzoic acid [cytoplasm] => 3-hexaprenyl-4-hydroxybenzoic acid [mitochondrion] | several | - | - | -
r_0668: itaconate-CoA ligase (ADP-forming) | ATP [mitochondrion] + CoA [mitochondrion] + itaconate [mitochondrion] + 0.221566 prot_P53312 [cytoplasm] + 0.165495 prot_P53598 [cytoplasm] => ADP [mitochondrion] + itaconyl-CoA [mitochondrion] + phosphate [mitochondrion] | several | 6.2.1.5 | LSC2 and LSC1 | -
r_0668_REV: itaconate-CoA ligase (ADP-forming) (reversible) | ADP [mitochondrion] + itaconyl-CoA [mitochondrion] + phosphate [mitochondrion] + 0.0205416 prot_P53312 [cytoplasm] + 0.0153432 prot_P53598 [cytoplasm] => ATP [mitochondrion] + CoA [mitochondrion] + itaconate [mitochondrion] | several | 6.2.1.5 | LSC2 and LSC1 | -
r_0672: L-1-pyrroline-3-hydroxy-5-carboxylate dehydrogenase | 1-pyrroline-3-hydroxy-5-carboxylic acid [mitochondrion] + 2 H2O [mitochondrion] + NAD [mitochondrion] + 11.9324 prot_P07275 [cytoplasm] => erythro-4-hydroxy-L-glutamic acid [mitochondrion] + H+ [mitochondrion] + NADH [mitochondrion] | several | 1.2.1.88 | PUT2 | -
r_0672_REV: L-1-pyrroline-3-hydroxy-5-carboxylate dehydrogenase (reversible) | erythro-4-hydroxy-L-glutamic acid [mitochondrion] + H+ [mitochondrion] + NADH [mitochondrion] + 11.9324 prot_P07275 [cytoplasm] => 1-pyrroline-3-hydroxy-5-carboxylic acid [mitochondrion] + 2 H2O [mitochondrion] + NAD [mitochondrion] | several | 1.2.1.88 | PUT2 | -
r_0673_REV: L-4-hydroxyglutamate semialdehyde dehydrogenase (reversible) | erythro-4-hydroxy-L-glutamic acid [mitochondrion] + 2 H+ [mitochondrion] + NADH [mitochondrion] + 11.9324 prot_P07275 [cytoplasm] => H2O [mitochondrion] + L-4-hydroxyglutamic semialdehyde [mitochondrion] + NAD [mitochondrion] | several | 1.2.1.88 | PUT2 | -
r_0673: L-4-hydroxyglutamate semialdehyde dehydrogenase | H2O [mitochondrion] + L-4-hydroxyglutamic semialdehyde [mitochondrion] + NAD [mitochondrion] + 11.9324 prot_P07275 [cytoplasm] => erythro-4-hydroxy-L-glutamic acid [mitochondrion] + 2 H+ [mitochondrion] + NADH [mitochondrion] | several | 1.2.1.88 | PUT2 | -
r_1884_REV: L-erythro-4-hydroxyglutamate transport (reversible) | erythro-4-hydroxy-L-glutamic acid [mitochondrion] => erythro-4-hydroxy-L-glutamic acid [cytoplasm] | several | - | - | -
r_1884: L-erythro-4-hydroxyglutamate transport | erythro-4-hydroxy-L-glutamic acid [cytoplasm] => erythro-4-hydroxy-L-glutamic acid [mitochondrion] | several | - | - | -
r_1885: L-erythro-4-hydroxyglutamate transport | erythro-4-hydroxy-L-glutamic acid [cytoplasm] => erythro-4-hydroxy-L-glutamic acid [peroxisome] | several | - | - | -
r_1885_REV: L-erythro-4-hydroxyglutamate transport (reversible) | erythro-4-hydroxy-L-glutamic acid [peroxisome] => erythro-4-hydroxy-L-glutamic acid [cytoplasm] | several | - | - | -
r_0680_EXP_1: L-asparaginase | H2O [extracellular] + L-asparagine [extracellular] + 0.00187841 prot_P0CZ17 [cytoplasm] => ammonium [extracellular] + L-aspartate [extracellular] | several | 3.5.1.1 | ASP3-1 | -
r_0680_EXP_2: L-asparaginase | H2O [extracellular] + L-asparagine [extracellular] + 0.00187841 prot_P0CX77 [cytoplasm] => ammonium [extracellular] + L-aspartate [extracellular] | several | 3.5.1.1 | ASP3-2 | -
r_0680_EXP_3: L-asparaginase | H2O [extracellular] + L-asparagine [extracellular] + 0.00187841 prot_P0CX78 [cytoplasm] => ammonium [extracellular] + L-aspartate [extracellular] | several | 3.5.1.1 | ASP3-3 | -
r_0680_EXP_4: L-asparaginase | H2O [extracellular] + L-asparagine [extracellular] + 0.00187841 prot_P0CX79 [cytoplasm] => ammonium [extracellular] + L-aspartate [extracellular] | several | 3.5.1.1 | ASP3-4 | -
r_0693: L-threonine deaminase | L-threonine [mitochondrion] + 0.0617799 prot_P00927 [cytoplasm] => 2-oxobutanoate [mitochondrion] + ammonium [mitochondrion] | several | 4.3.1.19 | ILV1 | -
r_1585_REV_EXP_1: 2-oxobutanoate transporter (reversible) | 2-oxobutanoate [mitochondrion] + 1.47462 prot_P53943 [cytoplasm] => 2-oxobutanoate [cytoplasm] | several | - | AQR1 | -
r_1585_EXP_1: 2-oxobutanoate transporter | 2-oxobutanoate [cytoplasm] + 1.47462 prot_P53943 [cytoplasm] => 2-oxobutanoate [mitochondrion] | several | - | AQR1 | -
r_1585_REV_EXP_2: 2-oxobutanoate transporter (reversible) | 2-oxobutanoate [mitochondrion] + 1.56676 prot_P36035 [cytoplasm] => 2-oxobutanoate [cytoplasm] | several | - | JEN1 | -
r_1585_EXP_2: 2-oxobutanoate transporter | 2-oxobutanoate [cytoplasm] + 1.56676 prot_P36035 [cytoplasm] => 2-oxobutanoate [mitochondrion] | several | - | JEN1 | -
r_0704: leukotriene A4 hydrolase | H2O [nucleus] + leukotriene A4 [nucleus] + 1.069 prot_Q10740 [cytoplasm] => (5S,6S)-di-HETE [nucleus] | several | 3.3.2.6 | LAP2 | -
r_0704_REV: leukotriene A4 hydrolase (reversible) | (5S,6S)-di-HETE [nucleus] + 4.1321 prot_Q10740 [cytoplasm] => H2O [nucleus] + leukotriene A4 [nucleus] | several | 3.3.2.6 | LAP2 | -
r_0706: leukotriene A4 hydrolase | H2O [nucleus] + leukotriene A4 [nucleus] + 1.069 prot_Q10740 [cytoplasm] => Delta(6)-trans,Delta(8)-cis-leukotriene B4 [nucleus] | several | 3.3.2.6 | LAP2 | -
r_0706_REV: leukotriene A4 hydrolase (reversible) | Delta(6)-trans,Delta(8)-cis-leukotriene B4 [nucleus] + 4.1321 prot_Q10740 [cytoplasm] => H2O [nucleus] + leukotriene A4 [nucleus] | several | 3.3.2.6 | LAP2 | -
r_0708: leukotriene A4 hydrolase | H2O [nucleus] + leukotriene A4 [nucleus] + 1.069 prot_Q10740 [cytoplasm] => leukotriene B4 [nucleus] | several | 3.3.2.6 | LAP2 | -
r_0708_REV: leukotriene A4 hydrolase (reversible) | leukotriene B4 [nucleus] + 4.1321 prot_Q10740 [cytoplasm] => H2O [nucleus] + leukotriene A4 [nucleus] | several | 3.3.2.6 | LAP2 | -
r_0712: lysyl-tRNA synthetase | ATP [mitochondrion] + L-lysine [mitochondrion] + tRNA(Lys) [mitochondrion] + 0.401945 prot_P32048 [cytoplasm] => AMP [mitochondrion] + diphosphate [mitochondrion] + Lys-tRNA(Lys) [mitochondrion] | several | 6.1.1.6 | MSK1 | -
r_0787: nicotinate-nucleotide diphosphorylase (carboxylating) | 2 H+ [mitochondrion] + PRPP [mitochondrion] + quinolinate [mitochondrion] + 1.49838 prot_P43619 [cytoplasm] => CO2 [mitochondrion] + diphosphate [mitochondrion] + nicotinic acid D-ribonucleotide [mitochondrion] | several | 2.4.2.19 | BNA6 | -
r_0853: phenylalanyl-tRNA synthetase | ATP [mitochondrion] + L-phenylalanine [mitochondrion] + tRNA(Phe) [mitochondrion] + 0.0252575 prot_P08425 [cytoplasm] => AMP [mitochondrion] + diphosphate [mitochondrion] + Phe-tRNA(Phe) [mitochondrion] | several | 6.1.1.20 | MSF1 | -
r_0940: proline oxidase (NAD) | FAD [mitochondrion] + L-proline [mitochondrion] + 0.441716 prot_P09368 [cytoplasm] => 1-pyrroline-5-carboxylate [mitochondrion] + FADH2 [mitochondrion] | several | 1.5.5.2 | PUT1 | -
r_0942: protoporphyrinogen oxidase | 3 oxygen [mitochondrion] + 2 protoporphyrinogen [mitochondrion] + 7.57268 prot_P40012 [cytoplasm] => 6 H2O [mitochondrion] + 2 protoporphyrin [mitochondrion] | several | 1.3.3.4 | HEM14 | -
r_1010: squalene epoxidase (NAD) | H+ [endoplasmic reticulum] + NADH [endoplasmic reticulum] + oxygen [endoplasmic reticulum] + squalene [endoplasmic reticulum] + 2.68697 prot_P32476 [cytoplasm] => (S)-2,3-epoxysqualene [endoplasmic reticulum] + H2O [endoplasmic reticulum] + NAD [endoplasmic reticulum] | several | 1.14.14.17 | ERG1 | -
r_2054: squalene-2,3-epoxide transport | (S)-2,3-epoxysqualene [endoplasmic reticulum] => (S)-2,3-epoxysqualene [cytoplasm] | several | - | - | -
r_2054_REV: squalene-2,3-epoxide transport (reversible) | (S)-2,3-epoxysqualene [cytoplasm] => (S)-2,3-epoxysqualene [endoplasmic reticulum] | several | - | - | -
r_1011: squalene epoxidase (NADP) | H+ [endoplasmic reticulum] + NADPH [endoplasmic reticulum] + oxygen [endoplasmic reticulum] + squalene [endoplasmic reticulum] + 2.68697 prot_P32476 [cytoplasm] => (S)-2,3-epoxysqualene [endoplasmic reticulum] + H2O [endoplasmic reticulum] + NADP(+) [endoplasmic reticulum] | several | 1.14.14.17 | ERG1 | -
r_1043: threonyl-tRNA synthetase | ATP [mitochondrion] + L-threonine [mitochondrion] + tRNA(Thr) [mitochondrion] + 4.52577 prot_P07236 [cytoplasm] => AMP [mitochondrion] + diphosphate [mitochondrion] + Thr-tRNA(Thr) [mitochondrion] | several | 6.1.1.3 | MST1 | -
r_1047: trans-pentaprenyltranstransferase | isopentenyl diphosphate [mitochondrion] + pentaprenyl diphosphate [mitochondrion] + 15.7955 prot_P18900 [cytoplasm] => diphosphate [mitochondrion] + hexaprenyl diphosphate [mitochondrion] | several | 2.5.1.- | COQ1 | -
r_1058: tryptophanyl-tRNA synthetase | ATP [mitochondrion] + L-tryptophan [mitochondrion] + tRNA(Trp) [mitochondrion] + 0.487698 prot_P04803 [cytoplasm] => AMP [mitochondrion] + diphosphate [mitochondrion] + Trp-tRNA(Trp) [mitochondrion] | several | 6.1.1.2 | MSW1 | -
r_1080: uridylate kinase (dUMP) | ATP [nucleus] + dUMP [nucleus] + 1.09832 prot_P15700 [cytoplasm] => ADP [nucleus] + dUDP [nucleus] | several | 2.7.4.14 | URA6 | -
r_1096_EXP_1: (R)-mevalonate transport | (R)-mevalonate [extracellular] + 1.47462 prot_P53943 [cytoplasm] => (R)-mevalonate [cytoplasm] | several | - | AQR1 | -
r_1096_REV_EXP_1: (R)-mevalonate transport (reversible) | (R)-mevalonate [cytoplasm] + 1.47462 prot_P53943 [cytoplasm] => (R)-mevalonate [extracellular] | several | - | AQR1 | -
r_1096_EXP_2: (R)-mevalonate transport | (R)-mevalonate [extracellular] + 1.56676 prot_P36035 [cytoplasm] => (R)-mevalonate [cytoplasm] | several | - | JEN1 | -
r_1096_REV_EXP_2: (R)-mevalonate transport (reversible) | (R)-mevalonate [cytoplasm] + 1.56676 prot_P36035 [cytoplasm] => (R)-mevalonate [extracellular] | several | - | JEN1 | -
r_1097: (R,R)-butanediol transport | (R,R)-2,3-butanediol [cytoplasm] => (R,R)-2,3-butanediol [extracellular] | several | - | - | -
r_1097_REV: (R,R)-butanediol transport (reversible) | (R,R)-2,3-butanediol [extracellular] => (R,R)-2,3-butanediol [cytoplasm] | several | - | - | -
r_1100: 3-hexaprenyl-4,5-dihydroxybenzoate transport | 3-hexaprenyl-4,5-dihydroxybenzoic acid [cytoplasm] => 3-hexaprenyl-4,5-dihydroxybenzoic acid [mitochondrion] | several | - | - | -
r_1100_REV: 3-hexaprenyl-4,5-dihydroxybenzoate transport (reversible) | 3-hexaprenyl-4,5-dihydroxybenzoic acid [mitochondrion] => 3-hexaprenyl-4,5-dihydroxybenzoic acid [cytoplasm] | several | - | - | -
r_1103: 5-formyltetrahydrofolic acid transport | 5-formyltetrahydrofolic acid [extracellular] => 5-formyltetrahydrofolic acid [cytoplasm] | several | - | - | -
r_1103_REV: 5-formyltetrahydrofolic acid transport (reversible) | 5-formyltetrahydrofolic acid [cytoplasm] => 5-formyltetrahydrofolic acid [extracellular] | several | - | - | -
r_1104: 8-Amino-7-oxononanoate transport | 8-amino-7-oxononanoate [extracellular] + H+ [extracellular] + 1.40985 prot_P53744 [cytoplasm] => 8-amino-7-oxononanoate [cytoplasm] + H+ [cytoplasm] | several | - | BIO5 | -
r_1104_REV: 8-Amino-7-oxononanoate transport (reversible) | 8-amino-7-oxononanoate [cytoplasm] + H+ [cytoplasm] + 1.40985 prot_P53744 [cytoplasm] => 8-amino-7-oxononanoate [extracellular] + H+ [extracellular] | several | - | BIO5 | -
r_1149: ethanolamine transport | ethanolamine [extracellular] + 1.40145 prot_P19807 [cytoplasm] => ethanolamine [cytoplasm] | several | - | HNM1 | -
r_1149_REV: ethanolamine transport (reversible) | ethanolamine [cytoplasm] + 1.40145 prot_P19807 [cytoplasm] => ethanolamine [extracellular] | several | - | HNM1 | -
r_1164: folic acid transport | folate [extracellular] => folate [cytoplasm] | several | - | - | -
r_1164_REV: folic acid transport (reversible) | folate [cytoplasm] => folate [extracellular] | several | - | - | -
r_1182: isopentenyl diphosphate transport | isopentenyl diphosphate [cytoplasm] => isopentenyl diphosphate [mitochondrion] | several | - | - | -
r_1182_REV: isopentenyl diphosphate transport (reversible) | isopentenyl diphosphate [mitochondrion] => isopentenyl diphosphate [cytoplasm] | several | - | - | -
r_1184_EXP_1: L-arganine transport | H+ [extracellular] + L-arginine [extracellular] + 1.48566 prot_P04817 [cytoplasm] => H+ [cytoplasm] + L-arginine [cytoplasm] | several | - | CAN1 | -
r_1184_REV_EXP_1: L-arganine transport (reversible) | H+ [cytoplasm] + L-arginine [cytoplasm] + 1.48566 prot_P04817 [cytoplasm] => H+ [extracellular] + L-arginine [extracellular] | several | - | CAN1 | -
r_1184_EXP_2: L-arganine transport | H+ [extracellular] + L-arginine [extracellular] + 1.48275 prot_P19145 [cytoplasm] => H+ [cytoplasm] + L-arginine [cytoplasm] | several | - | GAP1 | -
r_1184_REV_EXP_2: L-arganine transport (reversible) | H+ [cytoplasm] + L-arginine [cytoplasm] + 1.48275 prot_P19145 [cytoplasm] => H+ [extracellular] + L-arginine [extracellular] | several | - | GAP1 | -
r_1184_EXP_3: L-arganine transport | H+ [extracellular] + L-arginine [extracellular] + 1.44566 prot_P38971 [cytoplasm] => H+ [cytoplasm] + L-arginine [cytoplasm] | several | - | ALP1 | -
r_1184_REV_EXP_3: L-arganine transport (reversible) | H+ [cytoplasm] + L-arginine [cytoplasm] + 1.44566 prot_P38971 [cytoplasm] => H+ [extracellular] + L-arginine [extracellular] | several | - | ALP1 | -
r_1185_EXP_1: L-arganine transport | H+ [vacuole] + L-arginine [cytoplasm] + 0.787556 prot_Q12010 [cytoplasm] => H+ [cytoplasm] + L-arginine [vacuole] | several | - | YPQ1 | -
r_4161_EXP_1: Probable vacuolar amino acid transporter YPQ3 (PQ-loop repeat-containing protein 3) (Protein RTC2) (Restriction of telomere capping protein 2) | L-arginine [vacuole] + 0.756481 prot_P38279 [cytoplasm] => L-arginine [cytoplasm] | several | - | RTC2 | -
r_1185_EXP_2: L-arganine transport | H+ [vacuole] + L-arginine [cytoplasm] + 1.16705 prot_P38358 [cytoplasm] => H+ [cytoplasm] + L-arginine [vacuole] | several | - | VBA2 | -
r_4161_EXP_2: Probable vacuolar amino acid transporter YPQ3 (PQ-loop repeat-containing protein 3) (Protein RTC2) (Restriction of telomere capping protein 2) | L-arginine [vacuole] + 0.794467 prot_Q06328 [cytoplasm] => L-arginine [cytoplasm] | several | - | YPQ2 | -
r_1657: arginine transport | H+ [cytoplasm] + L-arginine [cytoplasm] + 0.756481 prot_P38279 [cytoplasm] => H+ [mitochondrion] + L-arginine [mitochondrion] | several | - | RTC2 | -
r_4161_REV_EXP_1: Probable vacuolar amino acid transporter YPQ3 (PQ-loop repeat-containing protein 3) (Protein RTC2) (Restriction of telomere capping protein 2) (reversible) | L-arginine [cytoplasm] + 0.756481 prot_P38279 [cytoplasm] => L-arginine [vacuole] | several | - | RTC2 | -
r_4161_REV_EXP_2: Probable vacuolar amino acid transporter YPQ3 (PQ-loop repeat-containing protein 3) (Protein RTC2) (Restriction of telomere capping protein 2) (reversible) | L-arginine [cytoplasm] + 0.794467 prot_Q06328 [cytoplasm] => L-arginine [vacuole] | several | - | YPQ2 | -
r_1186_EXP_1: L-asparagine transport | H+ [extracellular] + L-asparagine [extracellular] + 1.57342 prot_P25376 [cytoplasm] => H+ [cytoplasm] + L-asparagine [cytoplasm] | several | - | AGP1 | -
r_1186_REV_EXP_1: L-asparagine transport (reversible) | H+ [cytoplasm] + L-asparagine [cytoplasm] + 1.57342 prot_P25376 [cytoplasm] => H+ [extracellular] + L-asparagine [extracellular] | several | - | AGP1 | -
r_1186_EXP_2: L-asparagine transport | H+ [extracellular] + L-asparagine [extracellular] + 1.6621 prot_P48813 [cytoplasm] => H+ [cytoplasm] + L-asparagine [cytoplasm] | several | - | GNP1 | -
r_1186_REV_EXP_2: L-asparagine transport (reversible) | H+ [cytoplasm] + L-asparagine [cytoplasm] + 1.6621 prot_P48813 [cytoplasm] => H+ [extracellular] + L-asparagine [extracellular] | several | - | GNP1 | -
r_1186_EXP_3: L-asparagine transport | H+ [extracellular] + L-asparagine [extracellular] + 1.48275 prot_P19145 [cytoplasm] => H+ [cytoplasm] + L-asparagine [cytoplasm] | several | - | GAP1 | -
r_1186_REV_EXP_3: L-asparagine transport (reversible) | H+ [cytoplasm] + L-asparagine [cytoplasm] + 1.48275 prot_P19145 [cytoplasm] => H+ [extracellular] + L-asparagine [extracellular] | several | - | GAP1 | -
r_1186_EXP_4: L-asparagine transport | H+ [extracellular] + L-asparagine [extracellular] + 1.53787 prot_P53388 [cytoplasm] => H+ [cytoplasm] + L-asparagine [cytoplasm] | several | - | DIP5 | -
r_1186_REV_EXP_4: L-asparagine transport (reversible) | H+ [cytoplasm] + L-asparagine [cytoplasm] + 1.53787 prot_P53388 [cytoplasm] => H+ [extracellular] + L-asparagine [extracellular] | several | - | DIP5 | -
r_1187: L-asparagine transport | H+ [vacuole] + L-asparagine [cytoplasm] + 1.47575 prot_P47082 [cytoplasm] => H+ [cytoplasm] + L-asparagine [vacuole] | several | - | AVT1 | -
r_1188_EXP_1: L-aspartate transport | H+ [vacuole] + L-asparagine [vacuole] + 1.70413 prot_P36062 [cytoplasm] => H+ [cytoplasm] + L-asparagine [cytoplasm] | several | - | AVT3 | -
r_1658: asparagine transport | L-asparagine [cytoplasm] + 1.6621 prot_P48813 [cytoplasm] => L-asparagine [mitochondrion] | several | - | GNP1 | -
r_1188_EXP_2: L-aspartate transport | H+ [vacuole] + L-asparagine [vacuole] + 1.80727 prot_P50944 [cytoplasm] => H+ [cytoplasm] + L-asparagine [cytoplasm] | several | - | AVT4 | -
r_1192_EXP_1: L-cystine transport | H+ [extracellular] + L-cysteine [extracellular] + 1.53047 prot_P38084 [cytoplasm] => H+ [cytoplasm] + L-cysteine [cytoplasm] | several | - | BAP2 | -
r_1192_REV_EXP_1: L-cystine transport (reversible) | H+ [cytoplasm] + L-cysteine [cytoplasm] + 1.53047 prot_P38084 [cytoplasm] => H+ [extracellular] + L-cysteine [extracellular] | several | - | BAP2 | -
r_1192_EXP_2: L-cystine transport | H+ [extracellular] + L-cysteine [extracellular] + 1.5528 prot_P38085 [cytoplasm] => H+ [cytoplasm] + L-cysteine [cytoplasm] | several | - | TAT1 | -
r_1192_REV_EXP_2: L-cystine transport (reversible) | H+ [cytoplasm] + L-cysteine [cytoplasm] + 1.5528 prot_P38085 [cytoplasm] => H+ [extracellular] + L-cysteine [extracellular] | several | - | TAT1 | -
r_1192_EXP_3: L-cystine transport | H+ [extracellular] + L-cysteine [extracellular] + 1.57342 prot_P25376 [cytoplasm] => H+ [cytoplasm] + L-cysteine [cytoplasm] | several | - | AGP1 | -
r_1192_REV_EXP_3: L-cystine transport (reversible) | H+ [cytoplasm] + L-cysteine [cytoplasm] + 1.57342 prot_P25376 [cytoplasm] => H+ [extracellular] + L-cysteine [extracellular] | several | - | AGP1 | -
r_1192_EXP_4: L-cystine transport | H+ [extracellular] + L-cysteine [extracellular] + 1.52134 prot_P41815 [cytoplasm] => H+ [cytoplasm] + L-cysteine [cytoplasm] | several | - | BAP3 | -
r_1192_REV_EXP_4: L-cystine transport (reversible) | H+ [cytoplasm] + L-cysteine [cytoplasm] + 1.52134 prot_P41815 [cytoplasm] => H+ [extracellular] + L-cysteine [extracellular] | several | - | BAP3 | -
r_1192_EXP_5: L-cystine transport | H+ [extracellular] + L-cysteine [extracellular] + 1.6621 prot_P48813 [cytoplasm] => H+ [cytoplasm] + L-cysteine [cytoplasm] | several | - | GNP1 | -